One subsystem of Path2Models BMID000000141523, a genome-scale metabolic model of Arcanobacterium haemolyticum (strain ATCC 9345 / DSM 20595 / NBRC 15585 / NCTC 8452 / 11018): 1 reaction and 1 gene.
The model assigns no subsystems; reactions are grouped by the KEGG pathway of their KEGG reaction, so a group may be only a fragment of its pathway. Arrows are two-way because the pipeline did not curate directions.

1. R05146, EC 2.3.1.-
   (KDO)2-(lauroyl)-lipid IVA + holo-[acyl-carrier protein] <=> a dodecanoyl-[acp] + (KDO)2-lipid IVA  (intracellular)
   Genes: Arch_0815

Subsystem: Lipopolysaccharide biosynthesis